yeast (arianccbasile/FBA_OLISSIPO_Winter_School): Membrane Lipid Metabolism
Organism: an organism or community that the file does not name
26 reactions and 5 genes.
The model file names no subsystems; reactions are grouped by the subsystem or pathway that their identifiers have in BiGG, VMH, KEGG or MetaCyc, so a group may be only a fragment of its pathway.

reaction | equation | compartment | EC | gene rule | PMID
ACACT8r: Acetyl-CoA acyltransferase (hexadecanoyl-CoA), (r) | 3-Oxooctadecanoyl-CoA + CoA ⇌ Acetyl-CoA + Palmitoyl-CoA (n-C16:0CoA) | cytosol | - | - | -
ACACT1r: Acetyl-CoA C-acetyltransferase | 2 Acetyl-CoA ⇌ Acetoacetyl-CoA + CoA | cytosol | 2.3.1.9 | sp_P41338_THIL_YEAST | -
ACACT7r: Acetyl-CoA C-acyltransferase (tetradecanoyl-CoA) (r) | Acetyl-CoA + Tetradecanoyl-CoA (n-C14:0CoA) ⇌ 3-Oxohexadecanoyl-CoA + CoA | cytosol | 2.3.1.9 | - | -
HACD7: 3-hydroxyacyl-CoA dehydrogenase (3-oxohexadecanoyl-CoA) | 3-Oxohexadecanoyl-CoA + H+ + NADH ⇌ (S)-3-Hydroxyhexadecanoyl-CoA + NAD+ | cytosol | 1.1.1.35 | - | -
ECOAH7: 3-hydroxyacyl-CoA dehydratase (3-hydroxyhexadecanoyl-CoA) | (S)-3-Hydroxyhexadecanoyl-CoA ⇌ H2O + Trans-Hexadec-2-enoyl-CoA | cytosol | 4.2.1.74 | - | -
ACOAD7f: Acyl-CoA dehydrogenase (hexadecanoyl-CoA) | FAD + Palmitoyl-CoA (n-C16:0CoA) ⇌ FADH2 + Trans-Hexadec-2-enoyl-CoA | cytosol | 1.3.99.3 | - | -
CTECOAI7: 3-cis-2-trans-enoyl-CoA isomerase | Hexadecenoyl-CoA (n-C16:1CoA) ⇌ Trans-Hexadec-2-enoyl-CoA | cytosol | 5.3.3.8 | - | -
ACCOAC: Acetyl-CoA carboxylase | Acetyl-CoA + ATP + Bicarbonate → ADP + H+ + Malonyl-CoA + Phosphate | cytosol | 6.4.1.2 | sp_Q00955_ACAC_YEAST | -
MCOATA: Malonyl-CoA-ACP transacylase | Acyl carrier protein + Malonyl-CoA ⇌ CoA + Malonyl-[acyl-carrier protein] | cytosol | 2.3.1.86 | G_sp_P07149_FAS1_YEAST and sp_P19097_FAS2_YEAST | -
C120SN: Fatty acid biosynthesis (n-C12:0) | Acetoacetyl-ACP + 14 H+ + 4 Malonyl-[acyl-carrier protein] + 10 NADPH → 4 Acyl carrier protein + 4 CO2 + Dodecanoyl-ACP (n-C12:0ACP) + 5 H2O + 10 NADP+ | cytosol | - | sp_Q07530_YD114_YEAST | -
ACOATA: Acetyl-CoA ACP transacylase | Acyl carrier protein + Acetyl-CoA ⇌ Acetyl-ACP + CoA | cytosol | 2.3.1.86 | G_sp_P07149_FAS1_YEAST and sp_P19097_FAS2_YEAST | -
KAS16: 3-hydroxy-myristoyl-ACP synthesis | Dodecanoyl-ACP (n-C12:0ACP) + 2 H+ + Malonyl-[acyl-carrier protein] + NADPH → (R)-3-Hydroxytetradecanoyl-[acyl-carrier protein] + Acyl carrier protein + CO2 + NADP+ | cytosol | - | sp_Q07530_YD114_YEAST | -
C140SN: Fatty acid biosynthesis (n-C14:0) | Acetoacetyl-ACP + 17 H+ + 5 Malonyl-[acyl-carrier protein] + 12 NADPH → 5 Acyl carrier protein + 5 CO2 + 6 H2O + Myristoyl-ACP (n-C14:0ACP) + 12 NADP+ | cytosol | - | sp_Q07530_YD114_YEAST | -
C141SN: Fatty acid biosynthesis (n-C14:1) | Acetoacetyl-ACP + 16 H+ + 5 Malonyl-[acyl-carrier protein] + 11 NADPH → 5 Acyl carrier protein + 5 CO2 + 6 H2O + 11 NADP+ + Cis-tetradec-7-enoyl-[acyl-carrier protein] (n-C14:1) | cytosol | - | sp_Q07530_YD114_YEAST | -
C160SN: Fatty acid biosynthesis (n-C16:0) | Acetoacetyl-ACP + 20 H+ + 6 Malonyl-[acyl-carrier protein] + 14 NADPH → 6 Acyl carrier protein + 6 CO2 + 7 H2O + 14 NADP+ + Palmitoyl-ACP (n-C16:0ACP) | cytosol | - | sp_Q07530_YD114_YEAST | -
C161SN: Fatty acid biosynthesis (n-C16:1) | Acetoacetyl-ACP + 19 H+ + 6 Malonyl-[acyl-carrier protein] + 13 NADPH → 6 Acyl carrier protein + 6 CO2 + 7 H2O + Cis-hexadec-9-enoyl-[acyl-carrier protein] (n-C16:1) + 13 NADP+ | cytosol | - | sp_Q07530_YD114_YEAST | -
C181SN: Fatty acid biosynthesis (n-C18:1) | Acetoacetyl-ACP + 22 H+ + 7 Malonyl-[acyl-carrier protein] + 15 NADPH → 7 Acyl carrier protein + 7 CO2 + 8 H2O + 15 NADP+ + Cis-octadec-11-enoyl-[acyl-carrier protein] (n-C18:1) | cytosol | - | sp_Q07530_YD114_YEAST | -
KAS15: Beta-ketoacyl-ACP synthase (2) | Acetyl-CoA + H+ + Malonyl-[acyl-carrier protein] → Acetoacetyl-ACP + CO2 + CoA | cytosol | 2.3.1.180 | - | -
MACPD: Malonyl-ACP decarboxylase | H+ + Malonyl-[acyl-carrier protein] → Acetyl-ACP + CO2 | cytosol | 4.1.1.87 | - | -
ACOAD8f: Acyl-CoA dehydrogenase (octadecanoyl-CoA) | FAD + Stearoyl-CoA (n-C18:0CoA) ⇌ FADH2 + Trans-Octadec-2-enoyl-CoA | cytosol | - | - | -
CTECOAI8: 3-cis-2-trans-enoyl-CoA isomerase | Octadecenoyl-CoA (n-C18:1CoA) ⇌ Trans-Octadec-2-enoyl-CoA | cytosol | 5.3.3.8 | - | -
ECOAH8: 3-hydroxyacyl-CoA dehydratase (3-hydroxyoctadecanoyl-CoA) | (S)-3-Hydroxyoctadecanoyl-CoA ⇌ H2O + Trans-Octadec-2-enoyl-CoA | cytosol | 4.2.1.134 | - | -
CTECOAI6: 3-cis-2-trans-enoyl-CoA isomerase | Tetradecenoyl-CoA (n-C14:1CoA) ⇌ Trans-Tetradec-2-enoyl-CoA | cytosol | 5.3.3.8 | - | -
ECOAH6: 3-hydroxyacyl-CoA dehydratase (3-hydroxytetradecanoyl-CoA) | (S)-3-Hydroxytetradecanoyl-CoA ⇌ H2O + Trans-Tetradec-2-enoyl-CoA | cytosol | 4.2.1.74 | - | -
HACD6: 3-hydroxyacyl-CoA dehydrogenase (3-oxotetradecanoyl-CoA) | 3-Oxotetradecanoyl-CoA + H+ + NADH ⇌ (S)-3-Hydroxytetradecanoyl-CoA + NAD+ | cytosol | 1.1.1.35 | - | -
HACD8: 3-hydroxyacyl-CoA dehydrogenase (3-oxooctadecanoyl-CoA), peroxisomal | 3-Oxooctadecanoyl-CoA + H+ + NADH ⇌ (S)-3-Hydroxyoctadecanoyl-CoA + NAD+ | cytosol | 1.1.1.35 | - | -